A KEGG organism pathway
Organism: Hydrogenophaga taeniospiralis (Prokaryotes > Bacteria > Betaproteobacteria > Hydrogenophaga) (part 4 of 9)
Genes are placed on KEGG's reference pathway by orthology. The organism may not use every step.

Reaction sequence 44:
2) dTDP-glucose <=> dTDP-4-oxo-6-deoxy-D-glucose. dTDP-glucose <=> dTDP-4-oxo-6-deoxy-D-glucose + H2O (R06513, EC 4.2.1.46). Catalysed by dTDP-glucose 4,6-dehydratase: rfbB (KI616_08805).
3) dTDP-4-oxo-6-deoxy-D-glucose <=> dTDP-4-dehydro-beta-L-rhamnose (R06514, EC 5.1.3.13). Catalysed by dTDP-4-dehydrorhamnose 3,5-epimerase: rfbC (KI616_08790).
4) dTDP-4-dehydro-beta-L-rhamnose <=> dTDP-L-rhamnose. dTDP-L-rhamnose + NADP+ <=> dTDP-4-dehydro-beta-L-rhamnose + NADPH + H+ (R02777, EC 1.1.1.133). Catalysed by dTDP-4-dehydrorhamnose reductase: rfbD (KI616_08800).

Reaction sequence 45 (genes listed for only part of it):
1) D-Glucose 1-phosphate <=> UDP-glucose. UTP + D-Glucose 1-phosphate <=> Diphosphate + UDP-glucose (R00289, EC 2.7.7.9). Catalysed by UTP--glucose-1-phosphate uridylyltransferase: galU (KI616_20045).
2) UDP-glucose <=> Amylose. Reaction R00292. No gene is listed for this step.
3) From the substrate of step 1: D-Glucose 1-phosphate <=> ADP-glucose. ATP + D-Glucose 1-phosphate <=> Diphosphate + ADP-glucose (R00948, EC 2.7.7.27). Catalysed by glucose-1-phosphate adenylyltransferase: glgC (KI616_23130).
4) ADP-glucose <=> Amylose. ADP-glucose + Amylose <=> ADP + Amylose (R02421, EC 2.4.1.21). Catalysed by starch synthase: glgA (KI616_23135).
5) Amylose <=> Starch (R02110, EC 2.4.1.18). Catalysed by 1,4-alpha-glucan branching enzyme: glgB (KI616_23115).

Reaction sequence 46:
1) Octanoyl-[acp] <=> [Lipoyl-carrier protein E2]-N6-octanoyl-L-lysine. Octanoyl-[acp] + Lipoyl-carrier protein E2 <=> [Lipoyl-carrier protein E2]-N6-octanoyl-L-lysine + Acyl-carrier protein (R12427, EC 2.3.1.181). Catalysed by lipoyl(octanoyl) transferase: lipB (KI616_02285).
2) [Lipoyl-carrier protein E2]-N6-octanoyl-L-lysine <=> Enzyme N6-(dihydrolipoyl)lysine. [Lipoyl-carrier protein E2]-N6-octanoyl-L-lysine + [Fe-S] cluster scaffold protein carrying a [4Fe-4S]2+ cluster + 2 S-Adenosyl-L-methionine + 2 Reduced [2Fe-2S] ferredoxin + 8 H+ <=> Enzyme N6-(dihydrolipoyl)lysine + [Fe-S] cluster scaffold protein + 2 Hydrogen sulfide + 4 Fe2+ + 2 L-Methionine + 2 5'-Deoxyadenosine + 2 Oxidized [2Fe-2S] ferredoxin (R12423, EC 2.8.1.8). Catalysed by lipoyl synthase: lipA (KI616_02280).
3) From the substrate of step 1: Octanoyl-[acp] <=> [Glycine cleavage system H]-N6-octanoyl-L-lysine. Octanoyl-[acp] + Glycine cleavage system H <=> [Glycine cleavage system H]-N6-octanoyl-L-lysine + Acyl-carrier protein (R12428, EC 2.3.1.181). Catalysed by lipoyl(octanoyl) transferase: lipB.
4) [Glycine cleavage system H]-N6-octanoyl-L-lysine <=> Dihydrolipoylprotein. [Glycine cleavage system H]-N6-octanoyl-L-lysine + [Fe-S] cluster scaffold protein carrying a [4Fe-4S]2+ cluster + 2 S-Adenosyl-L-methionine + 2 Reduced [2Fe-2S] ferredoxin + 8 H+ <=> Dihydrolipoylprotein + [Fe-S] cluster scaffold protein + 2 Hydrogen sulfide + 4 Fe2+ + 2 L-Methionine + 2 5'-Deoxyadenosine + 2 Oxidized [2Fe-2S] ferredoxin (R12424, EC 2.8.1.8). Catalysed by lipoyl synthase: lipA.

Reaction sequence 47:
1) GMP <=> Guanosine. GMP + H2O <=> Guanosine + Orthophosphate (R01227, EC 3.1.3.5). Catalysed by 5'-nucleotidase: KI616_06070; 5'/3'-nucleotidase: surE; 5'-nucleotidase / UDP-sugar diphosphatase: KI616_16515.
2) Guanosine <=> Guanine. Guanosine + Orthophosphate <=> Guanine + alpha-D-Ribose 1-phosphate (R02147, EC 2.4.2.1). Catalysed by purine-nucleoside/S-methyl-5'-thioadenosine phosphorylase / adenosine deaminase: pgeF; purine/pyrimidine-nucleoside phosphorylase: KI616_08270.
3) Guanine <=> Xanthine. Guanine + H2O <=> Xanthine + Ammonia (R01676, EC 3.5.4.3). Catalysed by guanine deaminase: guaD (KI616_20865).
4) Xanthine <=> Urate. Reaction R02103 (xdhA, xdhB), as in step 7 of reaction sequence 27.

Reaction sequence 48:
1) 3-Phospho-D-glycerate <=> 3-Phosphonooxypyruvate. 3-Phospho-D-glycerate + NAD+ <=> 3-Phosphonooxypyruvate + NADH + H+ (R01513, EC 1.1.1.95). Catalysed by D-3-phosphoglycerate dehydrogenase / 2-oxoglutarate reductase: KI616_12500, serA (KI616_19020).
2) 3-Phosphonooxypyruvate <=> O-Phospho-L-serine. O-Phospho-L-serine + 2-Oxoglutarate <=> 3-Phosphonooxypyruvate + L-Glutamate (R04173, EC 2.6.1.52). Catalysed by phosphoserine aminotransferase: serC (KI616_09460).
3) O-Phospho-L-serine <=> L-Serine. O-Phospho-L-serine + H2O <=> L-Serine + Orthophosphate (R00582, EC 3.1.3.3). Catalysed by phosphoserine phosphatase: serB (KI616_11185); phosphoserine phosphatase: KI616_08670.

Reaction sequence 49:
1) Chorismate <=> Prephenate (R01715, EC 5.4.99.5). Catalysed by chorismate mutase / prephenate dehydratase: pheA (KI616_09455).
2) Prephenate <=> Phenylpyruvate. Prephenate <=> Phenylpyruvate + H2O + CO2 (R01373, EC 4.2.1.51). Catalysed by chorismate mutase / prephenate dehydratase: pheA.
3) Phenylpyruvate <=> L-Phenylalanine. L-Phenylalanine + 2-Oxoglutarate <=> Phenylpyruvate + L-Glutamate (R00694, EC 2.6.1.57, 2.6.1.9). Catalysed by histidinol-phosphate aminotransferase: KI616_06435, KI616_14430; aromatic-amino-acid transaminase: KI616_14050.

Reaction sequence 50:
1) Chorismate <=> Prephenate. Reaction R01715 (pheA), as in step 1 of reaction sequence 49.
2) Prephenate <=> 3-(4-Hydroxyphenyl)pyruvate. Prephenate + NAD+ <=> 3-(4-Hydroxyphenyl)pyruvate + CO2 + NADH + H+ (R01728, EC 1.3.1.12). Catalysed by prephenate dehydrogenase: KI616_09450.
3) 3-(4-Hydroxyphenyl)pyruvate <=> L-Tyrosine. L-Tyrosine + 2-Oxoglutarate <=> 3-(4-Hydroxyphenyl)pyruvate + L-Glutamate (R00734, EC 2.6.1.57, 2.6.1.9). Catalysed by histidinol-phosphate aminotransferase: KI616_06435, KI616_14430; aromatic-amino-acid transaminase: KI616_14050.

Reaction sequence 51:
1) L-Glutamate <=> L-Glutamyl 5-phosphate. ATP + L-Glutamate <=> ADP + L-Glutamyl 5-phosphate (R00239, EC 2.7.2.11). Catalysed by glutamate 5-kinase: KI616_06640.
2) L-Glutamyl 5-phosphate <=> L-Glutamate 5-semialdehyde. L-Glutamate 5-semialdehyde + Orthophosphate + NADP+ <=> L-Glutamyl 5-phosphate + NADPH + H+ (R03313, EC 1.2.1.41). Catalysed by glutamate-5-semialdehyde dehydrogenase: KI616_24705.
3) L-Glutamate 5-semialdehyde <=> (S)-1-Pyrroline-5-carboxylate. L-Glutamate 5-semialdehyde <=> (S)-1-Pyrroline-5-carboxylate + H2O (R03314). Non-enzymatic.
4) (S)-1-Pyrroline-5-carboxylate <=> L-Proline. L-Proline + NADP+ <=> (S)-1-Pyrroline-5-carboxylate + NADPH + H+ (R01251, EC 1.5.1.2). Catalysed by pyrroline-5-carboxylate reductase: KI616_03175.

Reaction sequence 52:
1) Nitrate <=> Nitrite. Reaction R00798 (KI616_25675, narH, KI616_19070, narI), as in step 1 of reaction sequence 34.
2) Nitrite <=> Ammonia. Ammonia + 3 NAD+ + 2 H2O <=> Nitrite + 3 NADH + 3 H+ (R00787, EC 1.7.1.4). Catalysed by nitrite reductase [NAD(P)H] small subunit: nirD (KI616_19065); nitrite reductase [NAD(P)H] large subunit: nirB (KI616_19060). Alternatively: Ammonia + 3 NADP+ + 2 H2O <=> Nitrite + 3 NADPH + 3 H+ (R00789, EC 1.7.1.4). Catalysed by nitrite reductase [NAD(P)H] small subunit: nirD; nitrite reductase [NAD(P)H] large subunit: nirB.

Reaction sequence 53:
1) Phthalate <=> cis-4,5-Dihydroxycyclohexa-1(6),2-diene-1,2-dicarboxylate. Phthalate + Oxygen + NADH + H+ <=> cis-4,5-Dihydroxycyclohexa-1(6),2-diene-1,2-dicarboxylate + NAD+ (R03630, EC 1.14.12.7). Catalysed by phthalate 4,5-dioxygenase: KI616_03525, KI616_03615; phthalate 4,5-dioxygenase reductase component: KI616_03505, KI616_03545.
2) cis-4,5-Dihydroxycyclohexa-1(6),2-diene-1,2-dicarboxylate <=> 4,5-Dihydroxyphthalate. cis-4,5-Dihydroxycyclohexa-1(6),2-diene-1,2-dicarboxylate + NAD+ <=> 4,5-Dihydroxyphthalate + NADH + H+ (R05275, EC 1.3.1.64). Catalysed by phthalate 4,5-cis-dihydrodiol dehydrogenase: KI616_03500, KI616_03540.
3) 4,5-Dihydroxyphthalate <=> 3,4-Dihydroxybenzoate. 4,5-Dihydroxyphthalate <=> 3,4-Dihydroxybenzoate + CO2 (R01635, EC 4.1.1.55). Catalysed by 4,5-dihydroxyphthalate decarboxylase: KI616_03510, KI616_03530.

Reaction sequence 54:
1) Phosphatidylethanolamine <=> Phosphatidyl-N-methylethanolamine. S-Adenosyl-L-methionine + Phosphatidylethanolamine <=> S-Adenosyl-L-homocysteine + Phosphatidyl-N-methylethanolamine (R02056, EC 2.1.1.17). Catalysed by phosphatidylethanolamine/phosphatidyl-N-methylethanolamine N-methyltransferase: KI616_14120.
2) Phosphatidyl-N-methylethanolamine <=> Phosphatidyl-N-dimethylethanolamine. S-Adenosyl-L-methionine + Phosphatidyl-N-methylethanolamine <=> S-Adenosyl-L-homocysteine + Phosphatidyl-N-dimethylethanolamine (R03424, EC 2.1.1.71). Catalysed by phosphatidylethanolamine/phosphatidyl-N-methylethanolamine N-methyltransferase: KI616_14120.
3) Phosphatidyl-N-dimethylethanolamine <=> Phosphatidylcholine. S-Adenosyl-L-methionine + Phosphatidyl-N-dimethylethanolamine <=> S-Adenosyl-L-homocysteine + Phosphatidylcholine (R01320, EC 2.1.1.71). Catalysed by phosphatidylethanolamine/phosphatidyl-N-methylethanolamine N-methyltransferase: KI616_14120.

Reaction sequence 55:
1) Phosphatidate <=> CDP-diacylglycerol. CTP + Phosphatidate <=> Diphosphate + CDP-diacylglycerol (R01799, EC 2.7.7.41). Catalysed by phosphatidate cytidylyltransferase: KI616_04370, KI616_11305.
2) CDP-diacylglycerol <=> Phosphatidylserine. CDP-diacylglycerol + L-Serine <=> CMP + Phosphatidylserine (R01800, EC 2.7.8.8). Catalysed by CDP-diacylglycerol---serine O-phosphatidyltransferase: pssA (KI616_11885).
3) Phosphatidylserine <=> Phosphatidylethanolamine. Phosphatidylserine <=> Phosphatidylethanolamine + CO2 (R02055, EC 4.1.1.65). Catalysed by phosphatidylserine decarboxylase: psd (KI616_16535), psd (KI616_23795).

Reaction sequence 56:
1) Carbamoyl phosphate + L-Ornithine <=> L-Citrulline. Carbamoyl phosphate + L-Ornithine <=> Orthophosphate + L-Citrulline (R01398, EC 2.1.3.3). Catalysed by ornithine carbamoyltransferase: argF (KI616_19680).
2) L-Citrulline + L-Aspartate <=> N-(L-Arginino)succinate. ATP + L-Citrulline + L-Aspartate <=> AMP + Diphosphate + N-(L-Arginino)succinate (R01954, EC 6.3.4.5). Catalysed by argininosuccinate synthase: argG (KI616_08265).
3) N-(L-Arginino)succinate <=> L-Arginine + Fumarate. N-(L-Arginino)succinate <=> Fumarate + L-Arginine (R01086, EC 4.3.2.1). Catalysed by argininosuccinate lyase: argH (KI616_22495).

Reaction sequence 57:
1) UDP-N-acetyl-alpha-D-glucosamine <=> UDP-2-acetamido-4-dehydro-2,6-dideoxyglucose. UDP-N-acetyl-alpha-D-glucosamine <=> UDP-2-acetamido-4-dehydro-2,6-dideoxyglucose + H2O (R10266, EC 4.2.1.135). Catalysed by UDP-N-acetylglucosamine 4,6-dehydratase: KI616_08635.
2) UDP-2-acetamido-4-dehydro-2,6-dideoxyglucose <=> UDP-2-acetamido-2,6-dideoxy-alpha-D-glucose. UDP-2-acetamido-4-dehydro-2,6-dideoxyglucose + NADPH + H+ <=> UDP-2-acetamido-2,6-dideoxy-alpha-D-glucose + NADP+ (R12556, EC 1.1.1.426). Catalysed by UDP-N-acetyl-alpha-D-quinovosamine dehydrogenase: KI616_08645. Alternatively: UDP-2-acetamido-4-dehydro-2,6-dideoxyglucose + NADH + H+ <=> UDP-2-acetamido-2,6-dideoxy-alpha-D-glucose + NAD+ (R12760, EC 1.1.1.426). Catalysed by UDP-N-acetyl-alpha-D-quinovosamine dehydrogenase: KI616_08645.

Reaction sequence 58:
1) D-Fructose 6-phosphate <=> D-Mannose 6-phosphate. D-Mannose 6-phosphate <=> D-Fructose 6-phosphate (R00772, EC 5.3.1.8). Catalysed by mannose-1-phosphate guanylyltransferase / mannose-6-phosphate isomerase: KI616_08780, KI616_15175, KI616_26130.
2) D-Mannose 6-phosphate <=> D-Mannose 1-phosphate (R01818, EC 5.4.2.8). Catalysed by phosphomannomutase: KI616_08345.
3) D-Mannose 1-phosphate <=> GDP-mannose. GTP + D-Mannose 1-phosphate <=> Diphosphate + GDP-mannose (R00885, EC 2.7.7.13). Catalysed by mannose-1-phosphate guanylyltransferase / mannose-6-phosphate isomerase: KI616_08780, KI616_15175, KI616_26130.

Reaction sequence 59:
1) L-Serine <=> O-Acetyl-L-serine. L-Serine + Acetyl-CoA <=> O-Acetyl-L-serine + CoA (R00586, EC 2.3.1.30). Catalysed by serine O-acetyltransferase: cysE (KI616_07785), cysE (KI616_19150).
2) O-Acetyl-L-serine + Hydrogen sulfide <=> L-Cysteine. O-Acetyl-L-serine + Hydrogen sulfide <=> L-Cysteine + Acetate (R00897, EC 2.5.1.47). Catalysed by cysteine synthase: cysK (KI616_13475), KI616_18460.

Reaction sequence 60:
1) L-Glutamate <=> gamma-L-Glutamyl-L-cysteine. ATP + L-Glutamate + L-Cysteine <=> ADP + Orthophosphate + gamma-L-Glutamyl-L-cysteine (R00894, EC 6.3.2.2). Catalysed by glutamate---cysteine ligase: gshA (KI616_17380), gshA (KI616_24700); glutamate---cysteine ligase / carboxylate-amine ligase: KI616_23815.
2) gamma-L-Glutamyl-L-cysteine <=> Glutathione. ATP + gamma-L-Glutamyl-L-cysteine + Glycine <=> ADP + Orthophosphate + Glutathione (R00497, EC 6.3.2.3). Catalysed by glutathione synthase: gshB (KI616_24685).

Reaction sequence 61:
1) Benzene <=> Phenol. Benzene + Oxygen + NADH + H+ <=> Phenol + NAD+ + H2O (R10042, EC 1.14.13.244). Catalysed by phenol/toluene 2-monooxygenase (NADH) P3/A3: KI616_02005; phenol/toluene 2-monooxygenase (NADH) P1/A1: KI616_02015; phenol/toluene 2-monooxygenase (NADH) P2/A2: KI616_02010; phenol/toluene 2-monooxygenase (NADH) P4/A4: KI616_02000; phenol/toluene 2-monooxygenase (NADH) P5/A5: KI616_01995; phenol/toluene 2-monooxygenase (NADH) P0/A0: KI616_02020.
2) Phenol <=> Catechol. Phenol + Oxygen + NADH + H+ <=> Catechol + NAD+ + H2O (R10043, EC 1.14.13.244). Catalysed by phenol/toluene 2-monooxygenase (NADH) P3/A3: KI616_02005; phenol/toluene 2-monooxygenase (NADH) P1/A1: KI616_02015; phenol/toluene 2-monooxygenase (NADH) P2/A2: KI616_02010; phenol/toluene 2-monooxygenase (NADH) P4/A4: KI616_02000; phenol/toluene 2-monooxygenase (NADH) P5/A5: KI616_01995; phenol/toluene 2-monooxygenase (NADH) P0/A0: KI616_02020.

Reaction sequence 62:
1) Acetyl-CoA <=> Acetyl phosphate. Acetyl-CoA + Orthophosphate <=> CoA + Acetyl phosphate (R00230, EC 2.3.1.8). Catalysed by phosphate acetyltransferase: KI616_13110.
2) Acetyl phosphate <=> Acetate. ATP + Acetate <=> ADP + Acetyl phosphate (R00315, EC 2.7.2.1). Catalysed by acetate kinase: KI616_13195.

Reaction sequence 63:
1) L-Proline <=> (S)-1-Pyrroline-5-carboxylate. L-Proline + Quinone <=> (S)-1-Pyrroline-5-carboxylate + Hydroquinone (R01253, EC 1.5.5.2). Catalysed by RHH-type transcriptional regulator, proline utilization regulon repressor / proline dehydrogenase / delta 1-pyrroline-5-carboxylate dehydrogenase: KI616_02915.
2) (S)-1-Pyrroline-5-carboxylate <=> L-Glutamate 5-semialdehyde. L-Glutamate 5-semialdehyde <=> (S)-1-Pyrroline-5-carboxylate + H2O (R03314). Non-enzymatic.
3) L-Glutamate 5-semialdehyde <=> L-Glutamate. L-Glutamate 5-semialdehyde + NADP+ + H2O <=> L-Glutamate + NADPH + H+ (R13148, EC 1.2.1.88). Catalysed by RHH-type transcriptional regulator, proline utilization regulon repressor / proline dehydrogenase / delta 1-pyrroline-5-carboxylate dehydrogenase: KI616_02915.

Reaction sequence 64:
1) GDP-mannose <=> GDP-4-dehydro-6-deoxy-D-mannose. GDP-mannose <=> GDP-4-dehydro-6-deoxy-D-mannose + H2O (R00888, EC 4.2.1.47). Catalysed by GDPmannose 4,6-dehydratase: gmd (KI616_15185).
2) GDP-4-dehydro-6-deoxy-D-mannose <=> GDP-L-fucose. GDP-L-fucose + NADP+ <=> GDP-4-dehydro-6-deoxy-D-mannose + NADPH + H+ (R05692, EC 1.1.1.271). Catalysed by GDP-L-fucose synthase: KI616_15155, KI616_15170, KI616_15180.

Reaction sequence 65:
1) UDP-glucose <=> UDP-glucuronate. UDP-glucose + H2O + 2 NAD+ <=> UDP-glucuronate + 2 NADH + 2 H+ (R00286, EC 1.1.1.22). Catalysed by UDPglucose 6-dehydrogenase: KI616_08845, KI616_15145.
2) UDP-glucuronate <=> UDP-D-galacturonate (R01385, EC 5.1.3.6). Catalysed by UDP-glucuronate 4-epimerase: KI616_25905.

Reaction sequence 66 (genes listed for only part of it):
1) beta-D-Glucose 6-phosphate <=> D-Glucono-1,5-lactone 6-phosphate. Reaction R02736 (zwf), as in step 1 of reaction sequence 39. Alternatively: beta-D-Glucose 6-phosphate + NAD+ <=> D-Glucono-1,5-lactone 6-phosphate + NADH + H+ (R10907, EC 1.1.1.363). Catalysed by glucose-6-phosphate 1-dehydrogenase: zwf.
2) D-Glucono-1,5-lactone 6-phosphate <=> 6-Phospho-D-gluconate. Reaction R02035 (pgl, KI616_07035), as in step 2 of reaction sequence 39.
3) 6-Phospho-D-gluconate <=> D-Ribulose 5-phosphate. Reaction R01528 or R10221. No gene is listed for this step.
4) D-Ribulose 5-phosphate <=> D-Xylulose 5-phosphate. Reaction R01529 (rpe), as in step 13 of reaction sequence 5.
5) From the product of step 3: D-Ribulose 5-phosphate <=> D-Ribose 5-phosphate. Reaction R01056 (rpiA), as in step 12 of reaction sequence 5.
6) D-Ribose 5-phosphate + D-Xylulose 5-phosphate <=> Sedoheptulose 7-phosphate + D-Glyceraldehyde 3-phosphate. Reaction R01641 (tkt), as in step 11 of reaction sequence 5.
7) Sedoheptulose 7-phosphate + D-Glyceraldehyde 3-phosphate <=> D-Erythrose 4-phosphate + D-Fructose 6-phosphate. Reaction R08575 (tal), as in step 9 of reaction sequence 5.
8) D-Erythrose 4-phosphate + D-Xylulose 5-phosphate <=> D-Fructose 6-phosphate + D-Glyceraldehyde 3-phosphate. Reaction R01067 (tkt), as in step 7 of reaction sequence 5.
9) D-Fructose 6-phosphate <=> alpha-D-Glucose 6-phosphate. Reaction R13199 (pgi), as in step 2 of reaction sequence 10.
10) alpha-D-Glucose 6-phosphate <=> beta-D-Glucose 6-phosphate (R02739, EC 5.1.3.15, 5.3.1.9). Catalysed by glucose-6-phosphate 1-epimerase: KI616_01130; glucose-6-phosphate isomerase: pgi.

Reaction sequence 67 (genes listed for only part of it):
1) D-Ribulose 1,5-bisphosphate <=> 2-Phosphoglycolate + 3-Phospho-D-glycerate. D-Ribulose 1,5-bisphosphate + Oxygen <=> 3-Phospho-D-glycerate + 2-Phosphoglycolate (R03140, EC 4.1.1.39). Catalysed by ribulose-bisphosphate carboxylase large chain: KI616_20785, KI616_20815; ribulose-bisphosphate carboxylase small chain: KI616_20810.
2) 2-Phosphoglycolate <=> Glycolate. 2-Phosphoglycolate + H2O <=> Glycolate + Orthophosphate (R01334, EC 3.1.3.18). Catalysed by phosphoglycolate phosphatase: KI616_20060, KI616_20225, gph (KI616_24360).
3) Glycolate + Oxygen <=> Glyoxylate + Hydrogen peroxide (R00475, EC 1.1.3.15). Catalysed by glycolate dehydrogenase FAD-linked subunit: KI616_02935; glycolate dehydrogenase FAD-binding subunit: glcE (KI616_01165); glycolate dehydrogenase iron-sulfur subunit: glcF (KI616_01170).
4) Hydrogen peroxide => Oxygen. Reaction R00009. No gene is listed for this step.
5) From the product of step 3: Glyoxylate + L-Glutamate <=> 2-Oxoglutarate + Glycine. Glycine + 2-Oxoglutarate <=> Glyoxylate + L-Glutamate (R00372, EC 2.6.1.44, 2.6.1.-). Catalysed by alanine-glyoxylate transaminase / serine-glyoxylate transaminase / serine-pyruvate transaminase: KI616_00165; 2-aminoadipate transaminase: KI616_14355, KI616_24065.
  Alternative to step 5: Glyoxylate <=> Glycine. L-Alanine + Glyoxylate <=> Pyruvate + Glycine (R00369, EC 2.6.1.44, 2.6.1.-). Catalysed by alanine-glyoxylate transaminase / serine-glyoxylate transaminase / serine-pyruvate transaminase: KI616_00165; 2-aminoadipate transaminase: KI616_14355, KI616_24065.
6) Glycine <=> L-Serine. 5,10-Methylenetetrahydrofolate + Glycine + H2O <=> Tetrahydrofolate + L-Serine (R00945, EC 2.1.2.1). Catalysed by glycine hydroxymethyltransferase: KI616_10585.
7) L-Serine + Glyoxylate <=> Hydroxypyruvate + Glycine (R00588, EC 2.6.1.45). Catalysed by alanine-glyoxylate transaminase / serine-glyoxylate transaminase / serine-pyruvate transaminase: KI616_00165.
8) Hydroxypyruvate <=> D-Glycerate. D-Glycerate + NAD+ <=> Hydroxypyruvate + NADH + H+ (R01388, EC 1.1.1.81). Catalysed by glyoxylate/hydroxypyruvate/2-ketogluconate reductase: KI616_17655; glyoxylate/hydroxypyruvate reductase: KI616_03955. Alternatively: D-Glycerate + NADP+ <=> Hydroxypyruvate + NADPH + H+ (R01392, EC 1.1.1.79, 1.1.1.81). Catalysed by glyoxylate/hydroxypyruvate/2-ketogluconate reductase: KI616_17655; glyoxylate/hydroxypyruvate reductase: KI616_03955.
9) D-Glycerate <=> 3-Phospho-D-glycerate. Reaction R01514. No gene is listed for this step.
10) From the product of step 7: Glycine <=> Ammonia. Reaction R01221 (gcvP, lpdA, KI616_05455, gcvT, gcvH), as in step 4 of reaction sequence 41.

Reaction sequence 68 (genes listed for only part of it):
1) UDP-N-acetyl-alpha-D-glucosamine <=> UDP-3-O-(3-hydroxytetradecanoyl)-N-acetylglucosamine. (3R)-3-Hydroxytetradecanoyl-[acyl-carrier protein] + UDP-N-acetyl-alpha-D-glucosamine <=> Acyl-carrier protein + UDP-3-O-(3-hydroxytetradecanoyl)-N-acetylglucosamine (R04567, EC 2.3.1.129). Catalysed by UDP-N-acetylglucosamine acyltransferase: lpxA (KI616_11340).
2) UDP-3-O-(3-hydroxytetradecanoyl)-N-acetylglucosamine <=> UDP-3-O-(3-hydroxytetradecanoyl)-D-glucosamine. UDP-3-O-(3-hydroxytetradecanoyl)-N-acetylglucosamine + H2O <=> UDP-3-O-(3-hydroxytetradecanoyl)-D-glucosamine + Acetate (R04587, EC 3.5.1.108). Catalysed by UDP-3-O-[3-hydroxymyristoyl] N-acetylglucosamine deacetylase: KI616_04350.
3) UDP-3-O-(3-hydroxytetradecanoyl)-D-glucosamine <=> UDP-2,3-bis(3-hydroxytetradecanoyl)glucosamine. UDP-3-O-(3-hydroxytetradecanoyl)-D-glucosamine + (3R)-3-Hydroxytetradecanoyl-[acyl-carrier protein] <=> UDP-2,3-bis(3-hydroxytetradecanoyl)glucosamine + Acyl-carrier protein (R04550, EC 2.3.1.191). Catalysed by UDP-3-O-[3-hydroxymyristoyl] glucosamine N-acyltransferase: lpxD (KI616_11330).
4) UDP-2,3-bis(3-hydroxytetradecanoyl)glucosamine <=> Lipid X. UDP-2,3-bis(3-hydroxytetradecanoyl)glucosamine + H2O <=> UMP + Lipid X (R04549, EC 3.6.1.54). Catalysed by UDP-2,3-diacylglucosamine hydrolase: KI616_10610.
5) UDP-2,3-bis(3-hydroxytetradecanoyl)glucosamine + Lipid X <=> Lipid A disaccharide. UDP-2,3-bis(3-hydroxytetradecanoyl)glucosamine + Lipid X <=> UDP + Lipid A disaccharide (R04606, EC 2.4.1.182). Catalysed by lipid-A-disaccharide synthase: lpxB (KI616_11345).
6) Lipid A disaccharide <=> 2,3,2'3'-Tetrakis(3-hydroxytetradecanoyl)-D-glucosaminyl-1,6-beta-D-glucosamine 1,4'-bisphosphate. ATP + Lipid A disaccharide <=> ADP + 2,3,2'3'-Tetrakis(3-hydroxytetradecanoyl)-D-glucosaminyl-1,6-beta-D-glucosamine 1,4'-bisphosphate (R04657, EC 2.7.1.130). Catalysed by tetraacyldisaccharide 4'-kinase: KI616_12545.
7) 2,3,2'3'-Tetrakis(3-hydroxytetradecanoyl)-D-glucosaminyl-1,6-beta-D-glucosamine 1,4'-bisphosphate <=> 3-Deoxy-D-manno-octulosonyl-lipid IV(A). 2,3,2'3'-Tetrakis(3-hydroxytetradecanoyl)-D-glucosaminyl-1,6-beta-D-glucosamine 1,4'-bisphosphate + CMP-3-deoxy-D-manno-octulosonate <=> 3-Deoxy-D-manno-octulosonyl-lipid IV(A) + CMP (R04658, EC 2.4.99.12). Catalysed by 3-deoxy-D-manno-octulosonic-acid transferase: KI616_08360.
8) 3-Deoxy-D-manno-octulosonyl-lipid IV(A) <=> KDO2-lipid IVA. 3-Deoxy-D-manno-octulosonyl-lipid IV(A) + CMP-3-deoxy-D-manno-octulosonate <=> KDO2-lipid IVA + CMP (R05074, EC 2.4.99.13). Catalysed by 3-deoxy-D-manno-octulosonic-acid transferase: KI616_08360.
9) KDO2-lipid IVA <=> Lauroyl-KDO2-lipid IV(A). Dodecanoyl-[acyl-carrier protein] + KDO2-lipid IVA <=> Lauroyl-KDO2-lipid IV(A) + Acyl-carrier protein (R05146, EC 2.3.1.241). Catalysed by Kdo2-lipid IVA lauroyltransferase/acyltransferase: KI616_06255, KI616_06260.
10) Lauroyl-KDO2-lipid IV(A) <=> KDO2-lipid A. Reaction R05075. No gene is listed for this step.

Reaction sequence 69 (genes listed for only part of it):
1) Acetyl-CoA <=> Pyruvate. Reaction R01196 or R10866. No gene is listed for this step.
2) Pyruvate <=> Phosphoenolpyruvate. ATP + Pyruvate + H2O <=> AMP + Phosphoenolpyruvate + Orthophosphate (R00199, EC 2.7.9.2). Catalysed by pyruvate, water dikinase: ppsA (KI616_14710).
3) Phosphoenolpyruvate <=> Oxaloacetate. Orthophosphate + Oxaloacetate <=> H2O + Phosphoenolpyruvate + CO2 (R00345, EC 4.1.1.31). Catalysed by phosphoenolpyruvate carboxylase: ppc (KI616_20100).
4) Oxaloacetate <=> (S)-Malate. Reaction R00342 (KI616_19815), as in step 10 of reaction sequence 4.
5) (S)-Malate <=> Fumarate. Reaction R01082 (KI616_10885, fumC), as in step 9 of reaction sequence 4.
6) Fumarate <=> Succinate. Reaction R02164 (KI616_19835, KI616_18990, KI616_19840, sdhC, sdhD), as in step 8 of reaction sequence 4.
7) Succinate <=> Succinyl-CoA. Reaction R00405 (sucD, sucC), as in step 7 of reaction sequence 4.
8) Succinyl-CoA <=> 2-Oxoglutarate. Reaction R01197. No gene is listed for this step.
9) 2-Oxoglutarate <=> Isocitrate. Reaction R00267 (KI616_12570, icd), as in step 3 of reaction sequence 4.
10) Isocitrate <=> cis-Aconitate. Reaction R01900 (KI616_19755, acnB), as in step 2 of reaction sequence 4.
11) cis-Aconitate <=> Citrate. Reaction R01325 (KI616_19755, acnB), as in step 2 of reaction sequence 4.
12) Citrate <=> (3S)-Citryl-CoA. Reaction R01322. No gene is listed for this step.
13) (3S)-Citryl-CoA <=> Oxaloacetate + Acetyl-CoA. Reaction R00354. No gene is listed for this step.

Reaction sequence 70 (genes listed for only part of it):
1) Malonyl-[acyl-carrier protein] <=> Malonyl-[acp] methyl ester. S-Adenosyl-L-methionine + Malonyl-[acyl-carrier protein] <=> S-Adenosyl-L-homocysteine + Malonyl-[acp] methyl ester (R09543, EC 2.1.1.197). Catalysed by malonyl-CoA O-methyltransferase: KI616_22880.
2) Malonyl-[acp] methyl ester <=> 3-Ketoglutaryl-[acp] methyl ester. Malonyl-[acp] methyl ester + Malonyl-[acyl-carrier protein] <=> 3-Ketoglutaryl-[acp] methyl ester + CO2 + Acyl-carrier protein (R10115, EC 2.3.1.179, 2.3.1.41). Catalysed by 3-oxoacyl-[acyl-carrier-protein] synthase I: KI616_10420; 3-oxoacyl-[acyl-carrier-protein] synthase II: KI616_10375, fabF.
3) 3-Ketoglutaryl-[acp] methyl ester <=> 3-Hydroxyglutaryl-[acp] methyl ester. 3-Ketoglutaryl-[acp] methyl ester + NADPH + H+ <=> 3-Hydroxyglutaryl-[acp] methyl ester + NADP+ (R10116, EC 1.1.1.100). Catalysed by 3-oxoacyl-[acyl-carrier protein] reductase: KI616_00355, fabG, KI616_13905, KI616_21720, KI616_22420.
4) 3-Hydroxyglutaryl-[acp] methyl ester <=> Enoylglutaryl-[acp] methyl ester. 3-Hydroxyglutaryl-[acp] methyl ester <=> Enoylglutaryl-[acp] methyl ester + H2O (R10117, EC 4.2.1.59). Catalysed by 3-hydroxyacyl-[acyl-carrier-protein] dehydratase: fabZ.
5) Enoylglutaryl-[acp] methyl ester <=> Glutaryl-[acp] methyl ester. Enoylglutaryl-[acp] methyl ester + NADPH + H+ <=> Glutaryl-[acp] methyl ester + NADP+ (R10118, EC 1.3.1.10). Catalysed by enoyl-[acyl-carrier protein] reductase I: fabI.
6) Glutaryl-[acp] methyl ester <=> 3-Ketopimeloyl-[acp] methyl ester. Glutaryl-[acp] methyl ester + Malonyl-[acyl-carrier protein] <=> 3-Ketopimeloyl-[acp] methyl ester + CO2 + Acyl-carrier protein (R10119, EC 2.3.1.179, 2.3.1.41). Catalysed by 3-oxoacyl-[acyl-carrier-protein] synthase I: KI616_10420; 3-oxoacyl-[acyl-carrier-protein] synthase II: KI616_10375, fabF.
7) 3-Ketopimeloyl-[acp] methyl ester <=> 3-Hydroxypimeloyl-[acp] methyl ester. 3-Ketopimeloyl-[acp] methyl ester + NADPH + H+ <=> 3-Hydroxypimeloyl-[acp] methyl ester + NADP+ (R10120, EC 1.1.1.100). Catalysed by 3-oxoacyl-[acyl-carrier protein] reductase: KI616_00355, fabG, KI616_13905, KI616_21720, KI616_22420.
8) 3-Hydroxypimeloyl-[acp] methyl ester <=> Enoylpimeloyl-[acp] methyl ester. 3-Hydroxypimeloyl-[acp] methyl ester <=> Enoylpimeloyl-[acp] methyl ester + H2O (R10121, EC 4.2.1.59). Catalysed by 3-hydroxyacyl-[acyl-carrier-protein] dehydratase: fabZ.
9) Enoylpimeloyl-[acp] methyl ester <=> Pimeloyl-[acyl-carrier protein] methyl ester. Enoylpimeloyl-[acp] methyl ester + NADPH + H+ <=> Pimeloyl-[acyl-carrier protein] methyl ester + NADP+ (R10122, EC 1.3.1.10). Catalysed by enoyl-[acyl-carrier protein] reductase I: fabI.
10) Pimeloyl-[acyl-carrier protein] methyl ester <=> Pimeloyl-[acyl-carrier protein]. Reaction R09725. No gene is listed for this step.

Reaction sequence 71 (genes listed for only part of it):
1) L-Aspartate <=> 4-Phospho-L-aspartate. Reaction R00480 (KI616_10655), as in step 1 of reaction sequence 11.
2) 4-Phospho-L-aspartate <=> L-Aspartate 4-semialdehyde. Reaction R02291 (asd), as in step 2 of reaction sequence 11.
3) L-Aspartate 4-semialdehyde <=> L-Homoserine. Reaction R01773 (KI616_14615), as in step 3 of reaction sequence 25. Alternatively: Reaction R01775 (KI616_14615), as in step 3 of reaction sequence 25.
4) L-Homoserine <=> O-Succinyl-L-homoserine. Succinyl-CoA + L-Homoserine <=> CoA + O-Succinyl-L-homoserine (R01777, EC 2.3.1.46). Catalysed by homoserine O-acetyltransferase/O-succinyltransferase: KI616_26765.
5) O-Succinyl-L-homoserine <=> L-Cystathionine. Reaction R03260. No gene is listed for this step.
6) From the product of step 3: L-Homoserine <=> O-Phospho-L-homoserine. Reaction R01771 (KI616_16495), as in step 4 of reaction sequence 25.
7) O-Phospho-L-homoserine <=> L-Cystathionine. Reaction R13363. No gene is listed for this step.
8) L-Cystathionine <=> L-Homocysteine. L-Cystathionine + H2O <=> L-Homocysteine + Ammonia + Pyruvate (R01286, EC 4.4.1.13). Catalysed by cysteine-S-conjugate beta-lyase: KI616_11625.
9) L-Homocysteine <=> L-Methionine. 5-Methyltetrahydrofolate + L-Homocysteine <=> Tetrahydrofolate + L-Methionine (R00946, EC 2.1.1.13). Catalysed by 5-methyltetrahydrofolate--homocysteine methyltransferase: KI616_00930, metH (KI616_01120).

Reaction sequence 72:
1) D-Glyceraldehyde 3-phosphate + Pyruvate <=> 1-Deoxy-D-xylulose 5-phosphate. Pyruvate + D-Glyceraldehyde 3-phosphate <=> 1-Deoxy-D-xylulose 5-phosphate + CO2 (R05636, EC 2.2.1.7). Catalysed by 1-deoxy-D-xylulose-5-phosphate synthase: dxs (KI616_16430).
2) 1-Deoxy-D-xylulose 5-phosphate <=> 2-C-Methyl-D-erythritol 4-phosphate. 2-C-Methyl-D-erythritol 4-phosphate + NADP+ <=> 1-Deoxy-D-xylulose 5-phosphate + NADPH + H+ (R05688, EC 1.1.1.267). Catalysed by 1-deoxy-D-xylulose-5-phosphate reductoisomerase: ispC (KI616_11310).
3) 2-C-Methyl-D-erythritol 4-phosphate <=> 4-(Cytidine 5'-diphospho)-2-C-methyl-D-erythritol. 2-C-Methyl-D-erythritol 4-phosphate + CTP <=> 4-(Cytidine 5'-diphospho)-2-C-methyl-D-erythritol + Diphosphate (R05633, EC 2.7.7.60). Catalysed by 2-C-methyl-D-erythritol 4-phosphate cytidylyltransferase: ispD (KI616_11200).
4) 4-(Cytidine 5'-diphospho)-2-C-methyl-D-erythritol <=> 2-Phospho-4-(cytidine 5'-diphospho)-2-C-methyl-D-erythritol. 4-(Cytidine 5'-diphospho)-2-C-methyl-D-erythritol + ATP <=> 2-Phospho-4-(cytidine 5'-diphospho)-2-C-methyl-D-erythritol + ADP (R05634, EC 2.7.1.148). Catalysed by 4-diphosphocytidyl-2-C-methyl-D-erythritol kinase: ispE (KI616_07460).
5) 2-Phospho-4-(cytidine 5'-diphospho)-2-C-methyl-D-erythritol <=> 2-C-Methyl-D-erythritol 2,4-cyclodiphosphate. 2-Phospho-4-(cytidine 5'-diphospho)-2-C-methyl-D-erythritol <=> 2-C-Methyl-D-erythritol 2,4-cyclodiphosphate + CMP (R05637, EC 4.6.1.12). Catalysed by 2-C-methyl-D-erythritol 2,4-cyclodiphosphate synthase: ispF (KI616_11205).

This pathway is Metabolic pathways - Hydrogenophaga taeniospiralis.
KEGG pathway htn01100
